One subsystem of Escherichia_27 (cgj-tang/MAMBO_MCMC_run), a genome-scale metabolic model of an organism or community that the file does not name: 12 reactions and 10 genes.
The model file names no subsystems; reactions are grouped by the subsystem or pathway that their identifiers have in BiGG, VMH, KEGG or MetaCyc, so a group may be only a fragment of its pathway.

reaction | equation | compartment | EC | gene rule | PMID
ATP:pyridoxal 5'-phosphotransferase | ATP + Pyridoxal <-> ADP + Pyridoxal phosphate | cytosol_0 | 2.7.1.35 | (kb|g.3210.peg.4253) or (kb|g.3210.peg.2112) | -
ATP:pyridoxal 5'-phosphotransferase | ATP + PM <-> ADP + Pyridoxamine phosphate | cytosol_0 | 2.7.1.35 | (kb|g.3210.peg.4253) or (kb|g.3210.peg.2112) | -
Pyridoxamine-5'-phosphate:oxygen oxidoreductase (deaminating) | H2O + O2 + Pyridoxamine phosphate -> NH3 + Pyridoxal phosphate + H2O2 | cytosol_0 | 1.4.3.5 | kb|g.3210.peg.2458 | -
ATP:pyridoxal 5'-phosphotransferase | ATP + Pyridoxol <-> ADP + Pyridoxine phosphate | cytosol_0 | 2.7.1.-, 2.7.1.35 | (kb|g.3210.peg.4253) or (kb|g.3210.peg.2112) | -
Pyridoxine 5-phosphate:oxygen oxidoreductase (deaminating) | O2 + Pyridoxine phosphate -> Pyridoxal phosphate + H2O2 | cytosol_0 | 1.4.3.5 | kb|g.3210.peg.2458 | -
O-Phospho-4-hydroxy-L-threonine phospho-lyase (adding water) | H2O + 4-(Phosphonooxy)-threonine -> Phosphate + H+ + 4-Hydroxy-L-threonine | cytosol_0 | 4.2.3.1 | kb|g.3210.peg.1187 | -
D-erythrose 4-phosphate:NAD+ oxidoreductase | H2O + NAD + D-Erythrose4-phosphate -> NADH + 2 H+ + 4-Phosphoerythronate | cytosol_0 | 1.2.1.72 | (kb|g.3210.peg.3597) or ((kb|g.3210.peg.3413) or (kb|g.3210.peg.2797)) | -
O-Phospho-4-hydroxy-L-threonine:2-oxoglutarate aminotransferase | 2-Oxoglutarate + 4-(Phosphonooxy)-threonine <-> L-Glutamate + 2-Oxo-3-hydroxy-4-phosphobutanoate | cytosol_0 | 2.6.1.52 | kb|g.3210.peg.914 | -
NAD-dependent threonine 4-phosphate dehydrogenase | NAD + 4-(Phosphonooxy)-threonine <-> NADH + H+ + 2-Amino-3-oxo-4-phosphonooxybutyrate | cytosol_0 | 1.1.1.262 | kb|g.3210.peg.4242 | -
rxn05116 | H+ + 2-Amino-3-oxo-4-phosphonooxybutyrate -> CO2 + 3-Amino-2-oxopropyl phosphate | cytosol_0 | - | unknown gene | -
pyridoxine 5'-phosphate synthase | 1-deoxy-D-xylulose5-phosphate + 3-Amino-2-oxopropyl phosphate -> 2 H2O + Phosphate + 2 H+ + Pyridoxine phosphate | cytosol_0 | 2.6.99.2 | kb|g.3210.peg.4004 | -
rxn05144 | L-Glutamine + Glyceraldehyde3-phosphate + D-Ribulose5-phosphate -> 3 H2O + Phosphate + Pyridoxal phosphate + L-Glutamate + 2 H+ | cytosol_0 | - | unknown gene | -

Subsystem: Vitamin B6 metabolism